Galactose metabolism in Alistipes timonensis JC136
Subsystem of AGORA2 Alistipes timonensis JC136, a genome-scale metabolic model of Alistipes timonensis JC136, version 2.01. It holds 4 reactions and 23 genes.

- D-Glucose 1-phosphate + H+ + UTP <=> Diphosphate + UDPglucose in the cytosol. UTP-Glucose-1-Phosphate Uridylyltransferase (EC 2.7.7.9), no gene assigned.
- UDPglucose <=> UDP-D-galactose(2-) in the cytosol. UDPglucose 4-Epimerase (EC 5.1.3.2), encoded by galE or BLU78_RS13335.
- H2O + Lactose => D-Galactose + D-glucose in the cytosol. b-galactosidase (EC 3.2.1.23), encoded by BLU78_RS10065 or BLU78_RS12915 or BLU78_RS10075 or BLU78_RS13810 or BLU78_RS05715 or BLU78_RS03485 or BLU78_RS00575 or BLU78_RS09955 or BLU78_RS00580 or BLU78_RS06065 or BLU78_RS00560 or BLU78_RS03685 or BLU78_RS02660 or BLU78_RS04025 or BLU78_RS07520 or BLU78_RS13520 or BLU78_RS04775 or BLU78_RS10045 or BLU78_RS10080 or BLU78_RS03955.
- ATP + D-Galactose => ADP + D-galactopyranose 1-phosphate + H+ in the cytosol. Galactokinase (EC 2.7.1.6), encoded by galK.